blankName (kaist-sbml/BtaSBML2964): Prostaglandin biosynthesis
Organism: Homo sapiens
71 reactions and 42 genes.

reaction | equation | compartment | EC | gene rule | PMID
Arachidonate:oxygen oxidoreductase | arachidonate + 2 O2 → prostaglandin G2 | endoplasmic reticulum | 1.14.99.1 | PTGS1 or PTGS2 | 4521806, 4776443
MAR01307 | 2 H+ + prostaglandin G2 → H2O + prostaglandin H2 | endoplasmic reticulum | 1.14.99.1 | PTGS1 or PTGS2 | 4514999
(5Z,13E)-(15S)-9alpha,11alpha-Epidioxy-15-hydroxyprosta-5,13- dienoate 6-isomerase | prostaglandin H2 → prostaglandin I2 | endoplasmic reticulum | 5.3.99.4 | PTGIS | 15115769
MAR01310 | 6-oxo-prostaglandin F1alpha ⇌ H2O + prostaglandin I2 | endoplasmic reticulum | - | - | 10534257
(5Z,13E)-(15S)-9alpha,11alpha-Epidioxy-15-hydroxyprosta-5,13-thromboxane-A2-isomerase | prostaglandin H2 → thromboxane A2 | endoplasmic reticulum | 5.3.99.5 | TBXAS1 | 7925341, 11465543
MAR01315 | H2O + thromboxane A2 ⇌ thromboxane B2 | endoplasmic reticulum | - | - | -
NAD Dependent 11-Hydroxythromboxane B2 Dehydrogenase | 11-dehydro-thromboxane B2 + H+ + NADH ⇌ NAD+ + thromboxane B2 | cytosol | - | - | -
MAR01319 | 6-oxo-prostaglandin E1 + H+ + NADH ⇌ 6-oxo-prostaglandin F1alpha + NAD+ | cytosol | - | - | -
MAR01318 | 6-oxo-prostaglandin F1alpha ⇌ H2O + prostaglandin I2 | cytosol | - | - | -
MAR01320 | 6-oxo-prostaglandin F1alpha + 2 H+ + 2 NADH ⇌ H2O + 2 NAD+ + prostaglandin F1alpha | cytosol | - | - | -
MAR01321 | H2O + prostaglandin A2 ⇌ prostaglandin E2 | cytosol | 4.2.1.- | SCARF2 or RPP14 | 10200320, 234423
MAR01324 | H2O + prostaglandin B2 ⇌ prostaglandin E2 | cytosol | - | - | 11447235
MAR01341 | H2O + prostaglandin-PGE2-glyceryl ester ⇌ glycerol + H+ + prostaglandin E2 | cytosol | 3.1.-.- | - | 11447235
MAR01342 | H2O + prostaglandin-PGE2-1-glyceryl ester ⇌ glycerol + H+ + prostaglandin E2 | cytosol | 3.1.-.- | - | 11447235
MAR01343 | H2O + prostaglandin-PGE2-3-glyceryl ester ⇌ glycerol + H+ + prostaglandin E2 | cytosol | 3.1.-.- | - | 11447235
MAR01347 | 2-arachidonoylglycerol + H2O ⇌ arachidonate + glycerol + H+ | cytosol | 3.5.1.99 | FAAH | 12023533, 11585048
fatty acylamide amidohydrolase | arachidonate + ethanolamine → anandamide + H2O | cytosol | 3.5.1.99 | FAAH | 11585048, 12023533, 12060782, 11585048
MAR01355 | arachidonate + O2 → 8-peroxy-(5Z,9E,11Z,14Z)-eicosatetraenoate + H+ | cytosol | - | - | 2123555
MAR01356 | 8-peroxy-(5Z,9E,11Z,14Z)-eicosatetraenoate + ascorbate + O2 → 5,9-cyclo-6,8-cycloperoxy-12-hydroperoxy-(10E,14Z)-eicosadienoate + monodehydroascorbate | cytosol | - | - | 2123555
MAR01357 | 5,9-cyclo-6,8-cycloperoxy-12-hydroperoxy-(10E,14Z)-eicosadienoate + 2 ascorbate → 5,9-cyclo-6,8,12-trihydroxy-(10E,14Z)-eicosadienoic acid + 2 dehydroascorbic acid + H2O | cytosol | - | - | 2123555
MAR01358 | arachidonate + O2- → 9-peroxy-(5Z,7E,11Z,14Z)-eicosatetraenoate + H+ | cytosol | - | - | 2123555
MAR01359 | 9-peroxy-(5Z,7E,11Z,14Z)-eicosatetraenoate + ascorbate + O2 → 9,11-cycloperoxy-5-hydroperoxy-(6E,14Z)-eicosadienoate + monodehydroascorbate | cytosol | - | - | 2123555
MAR01360 | 9,11-cycloperoxy-5-hydroperoxy-(6E,14Z)-eicosadienoate + 2 ascorbate → 5,9,11-trihydroxyprosta-(6E,14Z)-dien-1-oate + 2 dehydroascorbic acid + H2O | cytosol | - | - | 2123555
MAR01361 | arachidonate + O2- → 11-peroxy-(5Z,8Z,12E,14Z)-eicosatetraenoate + H+ | cytosol | - | - | 2123555
MAR01362 | 11-peroxy-(5Z,8Z,12E,14Z)-eicosatetraenoate + ascorbate + O2 → 9,11-cycloperoxy-15-hydroperoxy-(5Z,13E)-eicosadienoate + monodehydroascorbate | cytosol | - | - | 2123555
MAR01363 | 9,11,15-trihydroxyprosta-(5Z,13E)-dien-1-oate + H2O ⇌ 9,11-cycloperoxy-15-hydroperoxy-(5Z,13E)-eicosadienoate + 4 H+ | cytosol | - | - | 2123555
MAR01364 | arachidonate + O2- → 12-peroxy-(5Z,8Z,10E,14Z)-eicosatetraenoate + H+ | cytosol | - | - | 2123555
MAR01365 | 12-peroxy-(5Z,8Z,10E,14Z)-eicosatetraenoate + ascorbate + O2 → 11,15-cyclo-12,14-cycloperoxy-8-hydroperoxy-(5Z,9E)-eicosadienoate + monodehydroascorbate | cytosol | - | - | 2123555
MAR01366 | 11,15-cyclo-12,14-cycloperoxy-8-hydroperoxy-(5Z,9E)-eicosadienoate + 4 H+ ⇌ 11,15-cyclo-8,12,14-trihydroxy-(5Z,9E)-eicosadienoic acid + H2O | cytosol | - | - | 2123555
MAR01322 | prostaglandin A2 ⇌ prostaglandin C2 | cytosol | 5.3.-.- | - | 234423
MAR01323 | prostaglandin B2 ⇌ prostaglandin C2 | cytosol | 5.3.3.9 | - | 234423
(5Z,13E)-(15S)-9alpha,11alpha,15-Trihydroxyprosta-5,13-dienoate:NAD+ 15-oxidoreductase | 15-keto-prostaglandin F2alpha + H+ + NADH ⇌ NAD+ + prostaglandin F2alpha | cytosol | - | - | -
MAR01325 | NAD+ + prostaglandin F2alpha → H+ + NADH + prostaglandin H2 | cytosol | 1.1.1.188 | AKR1C3 | -
(5Z,13E)-(15S)-9alpha,11alpha-epidioxy-15-hydroxyprosta-5,13- dienoate E-isomerase | prostaglandin H2 → prostaglandin E2 | cytosol | 5.3.99.3 | PTGES3 or PTGES or PTGES2 | 10922363
(5Z,13E)-(15S)-9alpha,11alpha-epidioxy-15-hydroxyprosta-5,13- dienoate D-isomerase | prostaglandin H2 → prostaglandin D2 | cytosol | 5.3.99.2 | PTGDS or HPGDS | -
(5Z,13E)-(15S)-9alpha,11alpha,15-trihydroxyprosta-5,13-dienoate:NADP+ 11-oxidoreductase | H+ + NADPH + prostaglandin D2 ⇌ NADP+ + prostaglandin F2alpha | cytosol | 1.1.1.188 | AKR1C3 | -
MAR01326 | NADP+ + prostaglandin F2alpha → H+ + NADPH + prostaglandin H2 | cytosol | 1.1.1.188 | AKR1C3 | 12543809, 7948008
MAR01339 | 12(S)-HHT + H+ + malonic-dialdehyde ⇌ prostaglandin H2 | cytosol | 5.3.99.5 | TBXAS1 | 6812567, 6440597, 11097184, 6440597
(5Z,13E)-(15S)-9alpha,11alpha,15-trihydroxyprosta-5,13-dienoate:NADP+ 9-oxidoreductase | NADP+ + prostaglandin F2alpha → H+ + NADPH + prostaglandin E2 | cytosol | 1.1.1.184, 1.1.1.189 | CBR1 or CBR3 or DHRS4 or AKR1C3 or MGC127133 | -
MAR01332 | H2O + prostaglandin J2 ⇌ prostaglandin D2 | cytosol | - | - | 9755286, 10200320, 10200320, 11786541, 8521498, 8521498, 11786541
MAR01334 | 15-deoxy-PGD2 + H2O ⇌ prostaglandin D2 | cytosol | - | - | 8521498, 11786541
(5Z,13E)-(15S)-9alpha,15-dihydroxy-11-oxoprosta-5,13-dienoate:NADP+ 15-oxidoreductase | 15-dehydro-prostaglandin D2 + H+ + NADPH ⇌ NADP+ + prostaglandin D2 | cytosol | - | - | -
MAR01338 | 15-deoxy-delta-12,14-PGD2 + H2O ⇌ prostaglandin D2 | cytosol | - | - | -
MAR01383 | 9-deoxy-delta12-PGD2 + H2O ⇌ 2 H+ + prostaglandin D2 | cytosol | - | - | 9755286
MAR01333 | H2O + prostaglandin J2 ⇌ prostaglandin D2 | endoplasmic reticulum | - | - | 9755286, 10200320, 10200320, 11786541, 8521498, 8521498, 11786541
MAR01335 | delta-12-prostaglandin J2 + H2O ⇌ prostaglandin D2 | endoplasmic reticulum | - | - | 9755286
MAR01337 | 13,14-dihydro-15-keto-PGD2 ⇌ 15-dehydro-prostaglandin D2 + 2 H+ | cytosol | - | - | -
MAR01344 | 15-oxo-prostaglandin E2-glyceryl ester + H+ + NADPH ⇌ NADP+ + prostaglandin-PGE2-glyceryl ester | cytosol | 1.1.1.141 | HPGD | -
MAR01345 | H2O + prostaglandin-PGB2-glyceryl ester ⇌ prostaglandin-PGE2-glyceryl ester | cytosol | - | - | 11447235
MAR01352 | 1-lyso-2-arachidonoyl-phosphatidate + H2O ⇌ 2-arachidonoylglycerol + Pi | cytosol | 3.1.3.4 | PLPP1 or LPIN1 or PLPP2 or PLPPR2 or LPIN2 or PLPPR3 or PLPP3 or PLPP4 or PLPPR4 or LPIN3 | 11641243
MAR01350 | 2-arachidonoylglycerol + O2 → 12-hydroperoxyeicosatetraenoate-glyceryl-ester | cytosol | 1.14.99.1 | PTGS1 or PTGS2 | 12244105
MAR01370 | GSH + prostaglandin A2 ⇌ S-(PGA2)-glutathione | cytosol | 2.5.1.18 | GSTO2 or GSTM3 or GSTA4 or GSTA2 or GSTO1 or HPGDS or GSTM1 or GSTZ1 or MGST1 or GSTP1 or PTGES or MGST3 or GSTT2 or GSTK1 | 9755286
MAR01374 | 15-deoxy-delta-12,14-PGJ2 + H2O ⇌ delta-12-prostaglandin J2 | cytosol | - | - | -
MAR01373 | delta-12-prostaglandin J2 ⇌ prostaglandin J2 | cytosol | - | - | -
MAR01367 | GSH + prostaglandin J2 ⇌ S-(PGJ2)-glutathione | cytosol | 1.1.1.188, 2.5.1.18 | GSTO2 or GSTM3 or GSTA4 or GSTA2 or GSTO1 or HPGDS or GSTM1 or GSTZ1 or MGST1 or GSTP1 or PTGES or MGST3 or GSTT2 or GSTK1 or AKR1C3 | 9755286, 9755286
MAR01375 | 15-deoxy-prostaglandin J2 + H2O ⇌ prostaglandin J2 | cytosol | - | - | 10200320, 8521498, 11786541
MAR01376 | 15-deoxy-prostaglandin J2 + H2O ⇌ delta-12-prostaglandin J2 | cytosol | - | - | 11786541, 8521498, 11786541, 8521498
MAR01379 | delta-12-prostaglandin J2 + GSH ⇌ S-(9-deoxy-delta9,12-PGD2)-glutathione | cytosol | 2.5.1.18 | GSTO2 or GSTM3 or GSTA4 or GSTA2 or GSTO1 or HPGDS or GSTM1 or GSTZ1 or MGST1 or GSTP1 or PTGES or MGST3 or GSTT2 or GSTK1 | 9755286
MAR01382 | H+ + NADPH + S-(9-deoxy-delta9,12-PGD2)-glutathione ⇌ NADP+ + S-(11-OH-9-deoxy-delta9,12-PGD2)-glutathione | cytosol | 1.1.1.188 | AKR1C3 | 9755286
MAR01384 | 9-deoxy-delta12-PGD2 + GSH ⇌ S-(9-deoxy-delta12-PGD2)-glutathione | cytosol | 2.5.1.18 | GSTO2 or GSTM3 or GSTA4 or GSTA2 or GSTO1 or HPGDS or GSTM1 or GSTZ1 or MGST1 or GSTP1 or PTGES or MGST3 or GSTT2 or GSTK1 | 9755286
MAR01387 | H+ + NADPH + S-(9-deoxy-delta12-PGD2)-glutathione ⇌ NADP+ + S-(11-hydroxy-9-deoxy-delta12-PGD2)-glutathione | cytosol | 1.1.1.188 | AKR1C3 | 9755286
MAR01388 | dihomo-gamma-linolenate + O2 → 15-HpETrE | cytosol | 1.13.11.33 | ALOX15B or ALOX15 | -
MAR01389 | 15(S)-HETrE + H2O ⇌ 15-HpETrE + 2 H+ | cytosol | - | - | 10617998, 1329675
MAR01390 | dihomo-gamma-linolenate + 2 O2 → prostaglandin G1 | cytosol | 1.14.99.1 | PTGS1 or PTGS2 | 9115911, 9732298
MAR01391 | dihomo-gamma-linolenate + 2 O2 → prostaglandin G1 | endoplasmic reticulum | 1.14.99.1 | PTGS1 or PTGS2 | 9115911, 9732298
MAR01393 | 2 H+ + prostaglandin G1 ⇌ H2O + prostaglandin H1 | endoplasmic reticulum | 1.14.99.1 | PTGS1 or PTGS2 | -
MAR01395 | H2O + prostaglandin A1 ⇌ prostaglandin E1 | cytosol | 4.2.1.- | SCARF2 or RPP14 | 234423
MAR01394 | prostaglandin E1 ⇌ prostaglandin H1 | cytosol | 5.3.99.3 | PTGES3 or PTGES or PTGES2 | 9732298, 9115911
MAR01398 | GSH + prostaglandin A1 ⇌ S-(PGA1)-glutathione | cytosol | 2.5.1.18 | GSTO2 or GSTM3 or GSTA4 or GSTA2 or GSTO1 or HPGDS or GSTM1 or GSTZ1 or MGST1 or GSTP1 or PTGES or MGST3 or GSTT2 or GSTK1 | 9755286
MAR01401 | prostaglandin A1 ⇌ prostaglandin C1 | cytosol | 5.3.3.9 | - | 234423
MAR01402 | prostaglandin B1 ⇌ prostaglandin C1 | cytosol | 5.3.3.9 | - | 234423

Genes: PTGS1, PTGS2, PTGIS, PTGES3, PTGES, PTGES2, TBXAS1, SCARF2, RPP14, AKR1C3, CBR1, CBR3, DHRS4, MGC127133, PTGDS, HPGDS, HPGD, FAAH, PLPP1, LPIN1, PLPP2, PLPPR2, LPIN2, PLPPR3, PLPP3, PLPP4, PLPPR4, LPIN3, GSTO2, GSTM3, GSTA4, GSTA2, GSTO1, GSTM1, GSTZ1, MGST1, GSTP1, MGST3, GSTT2, GSTK1, ALOX15B, ALOX15